AGORA2 Escherichia coli 93 001: Nucleotide salvage pathway
Organism: Escherichia coli 93 001
4 reactions and 6 genes.

1. Adenine Phosphoribosyltransferase (ADPT), EC 2.4.2.7, 2.4.2.8
   Adenine + 5-Phospho-alpha-D-ribose 1-diphosphate => AMP + Diphosphate  (cytosol)
   Genes: EC93001_RS03995 or WP_001301904.1

2. Guanine Phosphoribosyltransferase (GUAPRT), EC 2.4.2.22, 2.4.2.7, 2.4.2.8
   Guanine + 5-Phospho-alpha-D-ribose 1-diphosphate => GMP + Diphosphate  (cytosol)
   Genes: EC93001_RS01885 or EC93001_RS02640

3. Hypoxanthine Phosphoribosyltransferase (Hypoxanthine) (HXPRT), EC 2.4.2.8
   Hypoxanthine + 5-Phospho-alpha-D-ribose 1-diphosphate => IMP + Diphosphate  (cytosol)
   Genes: EC93001_RS01885

4. uracil phosphoribosyltransferase (UPPRT), EC 2.4.2.9
   5-Phospho-alpha-D-ribose 1-diphosphate + uracil => Diphosphate + UMP  (cytosol)
   Genes: unknown gene and (EC93001_RS18480 or WP_001295473.1)